1262929.0 (lanl/friendlyNets): Valine, leucine and isoleucine degradation
Organism: Prevotella sp. CAG:520
5 reactions and 2 genes.
The model file names no subsystems; reactions are grouped by the subsystem or pathway that their identifiers have in BiGG, VMH, KEGG or MetaCyc, so a group may be only a fragment of its pathway.

1. L-Isoleucine:2-oxoglutarate aminotransferase, EC 2.6.1.42
   L-Isoleucine + 2-Oxoglutarate <=> 3MOP + L-Glutamate  (cytosol)
   Genes: CDB04941.1

2. L-Valine:2-oxoglutarate aminotransferase, EC 2.6.1.42, 2.6.1.6
   L-Valine + 2-Oxoglutarate <=> 3-Methyl-2-oxobutanoate + L-Glutamate  (cytosol)
   Genes: CDB04941.1

3. L-Leucine:2-oxoglutarate aminotransferase, EC 2.6.1.42, 2.6.1.6, 2.6.1.67
   2-Oxoglutarate + L-Leucine <=> 4MOP + L-Glutamate  (cytosol)
   Genes: CDB04941.1

4. (S)-3-Hydroxyisobutyryl-CoA hydro-lyase, EC 4.2.1.17
   Methacrylyl-CoA + H2O <=> (S)-3-Hydroxyisobutyryl-CoA  (cytosol)
   Genes: CDB05781.1

5. (2S,3S)-3-Hydroxy-2-methylbutanoyl-CoA hydro-liase, EC 4.2.1.17
   2-methyl-3-hydroxy-butyryl-CoA <=> Tiglyl-CoA + H2O  (cytosol)
   Genes: CDB05781.1